Organism: Escherichia coli K-12 MG1655
Source: ECMDB

Proteins:
1-acyl-sn-glycerol-3-phosphate acyltransferase (plsC, b3018, P26647); Acyl carrier protein (acpP, b1094, P0A6A8); CDP-diacylglycerol--glycerol-3-phosphate 3-phosphatidyltransferase (pgsA, b1912, P0ABF8); CDP-diacylglycerol--serine O-phosphatidyltransferase (pssA, b2585, P23830); Cardiolipin synthase (cls, b1249, P0A6H8); Cardiolipin synthase C (clsC, b1046, P75919); Glycerol-3-phosphate acyltransferase (plsB, b4041, P0A7A7); Glycerol-3-phosphate dehydrogenase [NAD(P)+] (gpsA, b3608, P0A6S7); Phosphatidate cytidylyltransferase (cdsA, b0175, P0ABG1); Phosphatidylglycerophosphatase A (pgpA, b0418, P18200); Phosphatidylglycerophosphatase B (pgpB, b1278, P0A924); Phosphatidylserine decarboxylase proenzyme (psd, b4160, P0A8K1); Putative cardiolipin synthase ybhO (ybhO, b0789, P0AA84)

Metabolites:
CDP-DG(19:1(9Z)/18:1(9Z)); CL(15:0cyclo/18:1(9Z)/18:1(9Z)/19:0cycv8c); CL(18:1(9Z)/18:1(9Z)/18:1(9Z)/18:1(9Z)); Carbon dioxide; Coenzyme A; Cytidine monophosphate; Cytidine triphosphate; DG(19:1(9Z)/18:1(9Z)/0:0); Dihydroxyacetone phosphate; Ethanolamine; Glycerol; Glycerol 3-phosphate; Hydrogen ion; L-Serine; LPA(18:1(9Z)/0:0); NADP; NADPH; Octadecenoyl-CoA (N-C18:1CoA); PE(15:0/19:iso); PG(18:1(9Z)/18:1(9Z)); PGP(18:1(9Z)/18:1(9Z)); PS(15:0/19:iso); PS(19:iso/18:1(9Z)); Phosphate; Pyrophosphate; Stearoyl-CoA; Water

Reactions of these enzymes among the pathway's metabolites:
1. Dihydroxyacetone phosphate + Hydrogen Ion + NADPH => NADP + Glycerol 3-phosphate; enzyme: Glycerol-3-phosphate dehydrogenase [NAD(P)+] (gpsA)
2. DG(19:1(9Z)/18:1(9Z)/0:0) + Hydrogen Ion + Cytidine triphosphate => Pyrophosphate + CDP-DG(19:1(9Z)/18:1(9Z)); enzyme: Phosphatidate cytidylyltransferase (cdsA)
3. CDP-DG(19:1(9Z)/18:1(9Z)) + Glycerol 3-phosphate => Hydrogen Ion + Cytidine monophosphate + PGP(18:1(9Z)/18:1(9Z)); enzyme: CDP-diacylglycerol--glycerol-3-phosphate 3-phosphatidyltransferase (pgsA)
4. PGP(18:1(9Z)/18:1(9Z)) + Water => Phosphate + PG(18:1(9Z)/18:1(9Z)); enzyme: Phosphatidylglycerophosphatase A (pgpA), Phosphatidylglycerophosphatase B (pgpB)
5. 2 PG(18:1(9Z)/18:1(9Z)) => Glycerol + CL(18:1(9Z)/18:1(9Z)/18:1(9Z)/18:1(9Z)); enzyme: Cardiolipin synthase (cls), Putative cardiolipin synthase ybhO (ybhO)

Pathway: phospholipid biosynthesis CL(15:0cyclo/18:1(9Z)/18:1(9Z)/19:0cycv8c) (PW001178)